2702.177 (emmamglass/bacterialvaginosis_interactions): Peptidoglycan biosynthesis
Organism: Gardnerella vaginalis
8 reactions and 6 genes.
The model file names no subsystems; reactions are grouped by the subsystem or pathway that their identifiers have in BiGG, VMH, KEGG or MetaCyc, so a group may be only a fragment of its pathway.
Gene identifiers with a prefix, such as gva:HMPREF0424_1105, appear to be sequence matches in KEGG and can belong to other species.

1. Udp-N-Acetylmuramoyl-L-Alanyl-D-Glutamyl-L-Lysine:Alanyl-D-Alanine Ligase (Adp-Forming), EC 6.3.2.10
   UDP-N-acetylmuramoyl-L-alanyl-D-glutamyl-L-lysine + ATP + Ala-Ala <-> UDP-N-acetylmuramoyl-L-alanyl-D-glutamyl-L-lysyl-D-alanyl-D-alanine + ADP + Phosphate + H+  (cytosol)
   Genes: gva:HMPREF0424_1105 or slac:SKTS_14590

2. Undecaprenyl-diphosphate phosphohydrolase, EC 3.6.1.27
   Bactoprenyl diphosphate + H2O -> Phosphate + 2 H+ + Undecaprenylphosphate  (cytosol)
   Genes: csq:CSCA_3470

3. Udpmurac(Oyl-L-Ala-D-Gamma-Glu-L-Lys-D-Ala-D-Ala):Undecaprenyl-Phosphate Phospho-N-Acetylmuramoyl-Pentapeptide-Transferase, EC 2.7.8.13
   UDPMurAc(oyl-L-Ala-D-gamma-Glu-L-Lys-D-Ala-D-Ala) + Undecaprenylphosphate <-> MurAc(oyl-L-Ala-D-gamma-Glu-L-Lys-D-Ala-D-Ala)-diphospho- undecaprenol + UMP  (cytosol)
   Genes: gva:HMPREF0424_1104

4. Udp-N-Acetylmuramoyl-L-Alanyl-Gamma-D-Glutamyl-Meso-2,6-Diaminopimeloyl-D-Alanyl-D-Alanine:Undecaprenyl-Phosphate Phospho-N-Acetylmuramoyl-Pentapeptide-Transferase, EC 2.7.8.13
   Undecaprenylphosphate + UDP-N-acetylmuramoyl-L-alanyl-D-glutamyl-6-carboxy-L-lysyl-D-alanyl- D-alanine <-> UMP + Undecaprenyl-diphospho-N-acetylmuramoyl-L-alanyl-D-glutamyl-meso-2-6-diaminopimeloyl-D-alanyl-D-alanine  (cytosol)
   Genes: gva:HMPREF0424_1104

5. Udp-N-Acetyl-D-Glucosamine:Undecaprenyl-Diphospho-N-Acetylmuramoyl-L-Alanyl-Gamma-D-Glutamyl-Meso-2,6-Diaminopimeloyl-D-Alanyl-D-Alanine 4-Beta-N-Acetylglucosaminlytransferase, EC 2.4.1.227
   Undecaprenyl-diphospho-N-acetylmuramoyl-L-alanyl-D-glutamyl-meso-2-6-diaminopimeloyl-D-alanyl-D-alanine + UDP-N-acetylglucosamine <-> Undecaprenyl-diphospho-N-acetylmuramoyl--N-acetylglucosamine-L-ala-D-glu-meso-2-6-diaminopimeloyl-D-ala-D-ala + UDP  (cytosol)
   Genes: gva:HMPREF0424_1101 or lxy:O159_16300

6. Udp-N-Acetyl-D-Glucosamine:N-Acetyl-Alpha-D-Muramyl(Oyl-L-Ala-Gamma-D-Glu-L-Lys-D-Ala-D-Ala)-Diphosphoundecaprenol 4-Beta-N-Acetylglucosaminlytransferase, EC 2.4.1.227
   MurAc(oyl-L-Ala-D-gamma-Glu-L-Lys-D-Ala-D-Ala)-diphospho- undecaprenol + UDP-N-acetylglucosamine <-> Undecaprenyl-diphospho-N-acetylmuramoyl-(N-acetylglucosamine)-L-alanyl-gamma-D-glutamyl-L-lysyl-D-alanyl-D-alanine + UDP  (cytosol)
   Genes: gva:HMPREF0424_1101 or lxy:O159_16300

7. UDP-N-acetylmuramoyl-L-alanyl-D-glutamate:L-lysine ligase, EC 6.3.2.7
   ATP + L-Lysine + UDP-N-acetylmuramoyl-L-alanyl-D-glutamate -> UDP-N-acetylmuramoyl-L-alanyl-gamma-D-glutamyl-L-lysine + ADP + Phosphate + H+  (cytosol)

8. UDP-N-acetylmuramoyl-L-alanyl-D-glutamyl-L-lysine:alanyl-D-alanine, EC 6.3.2.10
   ATP + Ala-Ala + UDP-N-acetylmuramoyl-L-alanyl-gamma-D-glutamyl-L-lysine -> UDPMurAc(oyl-L-Ala-D-gamma-Glu-L-Lys-D-Ala-D-Ala) + ADP + Phosphate + H+  (cytosol)